A KEGG organism pathway
Organism: Acinetobacter baumannii AYE (Prokaryotes > Bacteria > other Gammaproteobacteria > Acinetobacter)
The steps and any description are KEGG's general ones. This genome's genes are matched to them by orthology.

Reaction sequence 1
(1) D-Ribulose 5-phosphate <=> D-Arabinose 5-phosphate. D-Arabinose 5-phosphate <=> D-Ribulose 5-phosphate (R01530, EC 5.3.1.13). Catalysed by arabinose-5-phosphate isomerase: kdsD (ABAYE2492).
(2) D-Arabinose 5-phosphate => 3-Deoxy-D-manno-octulosonate 8-phosphate. 3-Deoxy-D-manno-octulosonate 8-phosphate + Orthophosphate <=> Phosphoenolpyruvate + D-Arabinose 5-phosphate + H2O (R03254, EC 2.5.1.55). Catalysed by 2-dehydro-3-deoxyphosphooctonate aldolase (KDO 8-P synthase): kdsA (ABAYE1668).
(3) 3-Deoxy-D-manno-octulosonate 8-phosphate => 3-Deoxy-D-manno-octulosonate. 3-Deoxy-D-manno-octulosonate 8-phosphate + H2O <=> 3-Deoxy-D-manno-octulosonate + Orthophosphate (R03350, EC 3.1.3.45). Catalysed by 3-deoxy-D-manno-octulosonate 8-phosphate phosphatase (KDO 8-P phosphatase): kdsC (ABAYE2491).
(4) 3-Deoxy-D-manno-octulosonate => CMP-3-deoxy-D-manno-octulosonate. CTP + 3-Deoxy-D-manno-octulosonate <=> Diphosphate + CMP-3-deoxy-D-manno-octulosonate (R03351, EC 2.7.7.38). Catalysed by 3-deoxy-manno-octulosonate cytidylyltransferase (CMP-KDO synthetase): kdsB (ABAYE2076).

Reaction sequence 2
(1) UDP-N-acetyl-alpha-D-glucosamine => UDP-N-acetyl-2-amino-2-deoxy-D-glucuronate. UDP-N-acetyl-alpha-D-glucosamine + 2 NAD+ + H2O <=> UDP-N-acetyl-2-amino-2-deoxy-D-glucuronate + 2 NADH + 2 H+ (R00421, EC 1.1.1.136). Catalysed by UDP-N-acetyl-D-glucosamine/UDP-N-acetyl-D-galactosamine dehydrogenase: ABAYE3815.
(2) UDP-N-acetyl-2-amino-2-deoxy-D-glucuronate <=> UDP-N-acetyl-D-galactosaminuronic acid (R08706, EC 5.1.3.45). Catalysed by UDP-N-acetylglucosamine/UDP-N-acetyl-alpha-D-glucosaminouronate 4-epimerase: ABAYE3814.
(3) From the substrate of step 1: UDP-N-acetyl-alpha-D-glucosamine <=> UDP-N-acetyl-D-galactosamine (R00418, EC 5.1.3.7). Catalysed by UDP-N-acetylglucosamine/UDP-N-acetyl-alpha-D-glucosaminouronate 4-epimerase: ABAYE3814.
(4) UDP-N-acetyl-D-galactosamine => UDP-N-acetyl-D-galactosaminuronic acid. UDP-N-acetyl-D-galactosamine + 2 NAD+ + H2O <=> UDP-N-acetyl-D-galactosaminuronic acid + 2 NADH + 2 H+ (R06894, EC 1.1.1.-). Catalysed by UDP-N-acetyl-D-glucosamine/UDP-N-acetyl-D-galactosamine dehydrogenase: ABAYE3815.

Further reactions
UDP-glucose => UDP-glucuronate. UDP-glucose + H2O + 2 NAD+ <=> UDP-glucuronate + 2 NADH + 2 H+ (R00286, EC 1.1.1.22). Catalysed by UDPglucose 6-dehydrogenase: ABAYE3802.
GDP-4-amino-4,6-dideoxy-alpha-D-mannose => GDP-4-acetamido-4,6-dideoxy-alpha-D-mannose. Acetyl-CoA + GDP-4-amino-4,6-dideoxy-alpha-D-mannose <=> CoA + GDP-4-acetamido-4,6-dideoxy-alpha-D-mannose (R10514, EC 2.3.1.227). Catalysed by GDP-perosamine N-acetyltransferase: ABAYE3807.
UDP-N-acetyl-alpha-D-glucosamine <=> UDP-N-acetyl-D-mannosamine (R00420, EC 5.1.3.14). Catalysed by UDP-N-acetylglucosamine 2-epimerase (non-hydrolysing): wecB (ABAYE0969).
D-Glucose 1-phosphate <=> UDP-glucose. UTP + D-Glucose 1-phosphate <=> Diphosphate + UDP-glucose (R00289, EC 2.7.7.9). Catalysed by UTP--glucose-1-phosphate uridylyltransferase: galU (ABAYE3803).
N-Acetyl-alpha-D-glucosamine 1-phosphate => UDP-N-acetyl-alpha-D-glucosamine. UTP + N-Acetyl-alpha-D-glucosamine 1-phosphate <=> Diphosphate + UDP-N-acetyl-alpha-D-glucosamine (R00416, EC 2.7.7.23). Catalysed by bifunctional UDP-N-acetylglucosamine pyrophosphorylase / glucosamine-1-phosphate N-acetyltransferase: glmU (ABAYE0090).

Name of this pathway: O-Antigen nucleotide sugar biosynthesis - Acinetobacter baumannii AYE
KEGG pathway aby00541
Class: Metabolism > Glycan biosynthesis and metabolism

Modules complete in this genome
CMP-KDO biosynthesis, ribulose-5P => CMP-KDO (M00063)
UDP-GalNAcA biosynthesis, UDP-GlcNAc => UDP-GalNAcA (M01036)
